One subsystem of AGORA2 Staphylococcus aureus M0539, a genome-scale metabolic model of Staphylococcus aureus M0539, version 2.01: 10 reactions and 4 genes.

reaction | equation | compartment | EC | gene rule | PMID
DCMP Deaminase | dCMP + H2O + H+ <-> dUMP + Ammonium | cytosol | 3.5.4.12 | U1S_RS11730 | -
5-Nucleotidase (dUMP) | dUMP + H2O -> Deoxyuridine + phosphate | cytosol | 3.1.3.5, 3.1.3.89 | U1S_RS08120 | -
5-Nucleotidase (UMP) | H2O + UMP -> phosphate + Uridine | cytosol | 3.1.3.5 | U1S_RS08120 | -
Pyrimidine-Nucleoside Phosphorylase (Uracil) | phosphate + Uridine <-> alpha-D-Ribose 1-phosphate + uracil | cytosol | 2.4.2.2, 2.4.2.3 | U1S_RS05170 | -
pyrimidine nucleoside phosphorylase cytosine | cytosine + alpha-D-Ribose 1-phosphate <-> Cytidine + phosphate | cytosol | 2.4.2.2 | U1S_RS05170 | -
Cytidine Deaminase | Cytidine + H2O + H+ -> Ammonium + Uridine | cytosol | 3.5.4.5 | U1S_RS11630 | -
5-Nucleotidase (dCMP) | dCMP + H2O -> Deoxycytidine + phosphate | cytosol | 3.1.3.5, 3.1.3.89 | U1S_RS08120 | -
Deoxycytidine Deaminase | Deoxycytidine + H2O + H+ -> Deoxyuridine + Ammonium | cytosol | 3.5.4.5 | U1S_RS11630 | -
5-Nucleotidase (CMP) | CMP + H2O -> Cytidine + phosphate | cytosol | 3.1.3.5, 3.1.3.91 | U1S_RS08120 | -
5-Nucleotidase (dTMP) | dTMP + H2O -> phosphate + Thymidine | cytosol | 3.1.3.35, 3.1.3.5, 3.1.3.89 | U1S_RS08120 | -

Genes: U1S_RS11630, U1S_RS11730, U1S_RS08120, U1S_RS05170

Subsystem: Pyrimidine catabolism